Protein degradation in Homo sapiens
Subsystem of Generic genome-scale metabolic model of Homo sapiens (QuantitativeBiology/ai-hackathon-humangem), a genome-scale metabolic model of Homo sapiens. It holds 35 reactions and 18 genes.

1. albumin (albumin) (MAR05258)
   albumin + 608 ATP + 1216 H2O → 608 ADP + 63 alanine + 27 arginine + 17 asparagine + 36 aspartate + 35 cysteine + 62 glutamate + 20 glutamine + 13 glycine + 619 H+ + 16 histidine + 9 isoleucine + 64 leucine + 60 lysine + 7 methionine + 35 phenylalanine + 608 Pi + 24 proline + 28 serine + 29 threonine + 2 tryptophan + 19 tyrosine + 43 valine  (cytosol)
   Genes: ALB Closed in the default model.

2. albumin phosphorylation (MAR05259)
   albumin + 608 ATP + 1216 H2O → 608 ADP + 63 alanine + 27 arginine + 17 asparagine + 36 aspartate + 35 cysteine + 62 glutamate + 20 glutamine + 13 glycine + 619 H+ + 16 histidine + 9 isoleucine + 64 leucine + 60 lysine + 7 methionine + 35 phenylalanine + 608 Pi + 24 proline + 28 serine + 29 threonine + 2 tryptophan + 19 tyrosine + 43 valine  (lysosome)
   Genes: CTSA or CTSG or LGMN or CTSZ or CTSH or CTSC or CTSD or CTSL or CTSV or CTSK or CTSS or CTSB or TPP1 or CTSW or CTSF or CTSE or CTSO

3. antichymotrypsin phosphorylation (MAR05260)
   antichymotrypsin + 422 ATP + 844 H2O → 422 ADP + 34 alanine + 16 arginine + 19 asparagine + 25 aspartate + 3 cysteine + 29 glutamate + 17 glutamine + 16 glycine + 434 H+ + 9 histidine + 20 isoleucine + 59 leucine + 26 lysine + 14 methionine + 25 phenylalanine + 422 Pi + 16 proline + 30 serine + 29 threonine + 3 tryptophan + 9 tyrosine + 24 valine  (cytosol)

4. antichymotrypsin phosphorylation (MAR05261)
   antichymotrypsin + 422 ATP + 844 H2O → 422 ADP + 34 alanine + 16 arginine + 19 asparagine + 25 aspartate + 3 cysteine + 29 glutamate + 17 glutamine + 16 glycine + 434 H+ + 9 histidine + 20 isoleucine + 59 leucine + 26 lysine + 14 methionine + 25 phenylalanine + 422 Pi + 16 proline + 30 serine + 29 threonine + 3 tryptophan + 9 tyrosine + 24 valine  (lysosome)
   Genes: CTSA or CTSG or LGMN or CTSZ or CTSH or CTSC or CTSD or CTSL or CTSV or CTSK or CTSS or CTSB or TPP1 or CTSW or CTSF or CTSE or CTSO

5. antitrypsin phosphorylation (MAR05262)
   antitrypsin + 417 ATP + 834 H2O → 417 ADP + 26 alanine + 7 arginine + 19 asparagine + 24 aspartate + 3 cysteine + 32 glutamate + 18 glutamine + 24 glycine + 432 H+ + 13 histidine + 20 isoleucine + 51 leucine + 34 lysine + 10 methionine + 27 phenylalanine + 417 Pi + 19 proline + 25 serine + 30 threonine + 3 tryptophan + 6 tyrosine + 27 valine  (cytosol)

6. antitrypsin phosphorylation (MAR05263)
   antitrypsin + 417 ATP + 834 H2O → 417 ADP + 26 alanine + 7 arginine + 19 asparagine + 24 aspartate + 3 cysteine + 32 glutamate + 18 glutamine + 24 glycine + 432 H+ + 13 histidine + 20 isoleucine + 51 leucine + 34 lysine + 10 methionine + 27 phenylalanine + 417 Pi + 19 proline + 25 serine + 30 threonine + 3 tryptophan + 6 tyrosine + 27 valine  (lysosome)
   Genes: CTSA or CTSG or LGMN or CTSZ or CTSH or CTSC or CTSD or CTSL or CTSV or CTSK or CTSS or CTSB or TPP1 or CTSW or CTSF or CTSE or CTSO

7. apoB100 phosphorylation (MAR05264)
   apoB100 + 4560 ATP + 9120 H2O → 4560 ADP + 275 alanine + 150 arginine + 247 asparagine + 233 aspartate + 25 cysteine + 298 glutamate + 230 glutamine + 207 glycine + 4584 H+ + 115 histidine + 285 isoleucine + 533 leucine + 357 lysine + 79 methionine + 224 phenylalanine + 4560 Pi + 171 proline + 392 serine + 300 threonine + 37 tryptophan + 151 tyrosine + 252 valine  (cytosol)

8. apoB100 phosphorylation (MAR05265)
   apoB100 + 4560 ATP + 9120 H2O → 4560 ADP + 275 alanine + 150 arginine + 247 asparagine + 233 aspartate + 25 cysteine + 298 glutamate + 230 glutamine + 207 glycine + 4584 H+ + 115 histidine + 285 isoleucine + 533 leucine + 357 lysine + 79 methionine + 224 phenylalanine + 4560 Pi + 171 proline + 392 serine + 300 threonine + 37 tryptophan + 151 tyrosine + 252 valine  (lysosome)
   Genes: CTSA or CTSG or LGMN or CTSZ or CTSH or CTSC or CTSD or CTSL or CTSV or CTSK or CTSS or CTSB or TPP1 or CTSW or CTSF or CTSE or CTSO

9. apo-[ACP] phosphorylation (MAR05266)
   apo-[ACP] + 123 ATP + 246 H2O → 123 ADP + 11 alanine + 9 arginine + asparagine + 8 aspartate + 2 cysteine + 5 glutamate + 7 glutamine + 6 glycine + 123 H+ + histidine + 4 isoleucine + 20 leucine + 4 lysine + 5 methionine + 3 phenylalanine + 123 Pi + 9 proline + 8 serine + 6 threonine + 4 tyrosine + 11 valine  (cytosol)

10. mitoApo-[ACP] phosphorylation (MAR05267)
   86 ATP + 172 H2O + mitoApo-[ACP] → 86 ADP + 3 alanine + arginine + asparagine + 13 aspartate + cysteine + 9 glutamate + 3 glutamine + 3 glycine + 100 H+ + histidine + 8 isoleucine + 10 leucine + 7 lysine + 5 methionine + 3 phenylalanine + 86 Pi + 5 proline + 3 serine + threonine + 4 tyrosine + 6 valine  (mitochondria)

11. apoC1 phosphorylation (MAR05268)
   apoC1 + 82 ATP + 164 H2O → 82 ADP + 5 alanine + 4 arginine + asparagine + 4 aspartate + 8 glutamate + 3 glutamine + 3 glycine + 81 H+ + 4 isoleucine + 12 leucine + 9 lysine + 2 methionine + 4 phenylalanine + 82 Pi + 4 proline + 9 serine + 3 threonine + tryptophan + 7 valine  (cytosol)

12. apoC2 phosphorylation (MAR05269)
   apoC2 + 100 ATP + 200 H2O → 100 ADP + 7 alanine + 2 arginine + asparagine + 4 aspartate + 8 glutamate + 8 glutamine + 5 glycine + 104 H+ + isoleucine + 15 leucine + 6 lysine + 3 methionine + 4 phenylalanine + 100 Pi + 5 proline + 9 serine + 10 threonine + tryptophan + 5 tyrosine + 7 valine  (cytosol)

13. apoC3 phosphorylation (MAR05270)
   apoC3 + 98 ATP + 196 H2O → 98 ADP + 15 alanine + 4 arginine + 7 aspartate + 5 glutamate + 6 glutamine + 3 glycine + 100 H+ + histidine + 11 leucine + 6 lysine + 3 methionine + 4 phenylalanine + 98 Pi + 3 proline + 12 serine + 5 threonine + 3 tryptophan + 2 tyrosine + 9 valine  (cytosol)

14. fibrinogen phosphorylation (MAR05271)
   2673 ATP + fibrinogen + 5346 H2O → 2673 ADP + 134 alanine + 134 arginine + 138 asparagine + 176 aspartate + 48 cysteine + 186 glutamate + 110 glutamine + 262 glycine + 2747 H+ + 62 histidine + 104 isoleucine + 166 leucine + 154 lysine + 48 methionine + 98 phenylalanine + 2673 Pi + 114 proline + 278 serine + 182 threonine + 60 tryptophan + 98 tyrosine + 122 valine  (cytosol)

15. fibrinogen phosphorylation (MAR05272)
   2673 ATP + fibrinogen + 5346 H2O → 2673 ADP + 134 alanine + 134 arginine + 138 asparagine + 176 aspartate + 48 cysteine + 186 glutamate + 110 glutamine + 262 glycine + 2747 H+ + 62 histidine + 104 isoleucine + 166 leucine + 154 lysine + 48 methionine + 98 phenylalanine + 2673 Pi + 114 proline + 278 serine + 182 threonine + 60 tryptophan + 98 tyrosine + 122 valine  (lysosome)
   Genes: CTSA or CTSG or LGMN or CTSZ or CTSH or CTSC or CTSD or CTSL or CTSV or CTSK or CTSS or CTSB or TPP1 or CTSW or CTSF or CTSE or CTSO

16. haptoglobin phosphorylation (MAR05273)
   405 ATP + 810 H2O + haptoglobin → 405 ADP + 30 alanine + 9 arginine + 21 asparagine + 25 aspartate + 12 cysteine + 25 glutamate + 17 glutamine + 31 glycine + 411 H+ + 13 histidine + 18 isoleucine + 31 leucine + 35 lysine + 5 methionine + 8 phenylalanine + 405 Pi + 21 proline + 18 serine + 22 threonine + 8 tryptophan + 21 tyrosine + 36 valine  (cytosol)

17. haptoglobin phosphorylation (MAR05274)
   405 ATP + 810 H2O + haptoglobin → 405 ADP + 30 alanine + 9 arginine + 21 asparagine + 25 aspartate + 12 cysteine + 25 glutamate + 17 glutamine + 31 glycine + 411 H+ + 13 histidine + 18 isoleucine + 31 leucine + 35 lysine + 5 methionine + 8 phenylalanine + 405 Pi + 21 proline + 18 serine + 22 threonine + 8 tryptophan + 21 tyrosine + 36 valine  (lysosome)
   Genes: CTSA or CTSG or LGMN or CTSZ or CTSH or CTSC or CTSD or CTSL or CTSV or CTSK or CTSS or CTSB or TPP1 or CTSW or CTSF or CTSE or CTSO

18. plasminogen phosphorylation (MAR05275)
   809 ATP + 1618 H2O + plasminogen → 809 ADP + 37 alanine + 42 arginine + 40 asparagine + 36 aspartate + 48 cysteine + 56 glutamate + 31 glutamine + 62 glycine + 810 H+ + 24 histidine + 22 isoleucine + 48 leucine + 49 lysine + 11 methionine + 21 phenylalanine + 809 Pi + 69 proline + 56 serine + 61 threonine + 19 tryptophan + 30 tyrosine + 48 valine  (cytosol)

19. plasminogen phosphorylation (MAR05276)
   809 ATP + 1618 H2O + plasminogen → 809 ADP + 37 alanine + 42 arginine + 40 asparagine + 36 aspartate + 48 cysteine + 56 glutamate + 31 glutamine + 62 glycine + 810 H+ + 24 histidine + 22 isoleucine + 48 leucine + 49 lysine + 11 methionine + 21 phenylalanine + 809 Pi + 69 proline + 56 serine + 61 threonine + 19 tryptophan + 30 tyrosine + 48 valine  (lysosome)
   Genes: CTSA or CTSG or LGMN or CTSZ or CTSH or CTSC or CTSD or CTSL or CTSV or CTSK or CTSS or CTSB or TPP1 or CTSW or CTSF or CTSE or CTSO

20. prothrombin phosphorylation (MAR05277)
   621 ATP + 1242 H2O + prothrombin → 621 ADP + 42 alanine + 44 arginine + 25 asparagine + 35 aspartate + 26 cysteine + 51 glutamate + 26 glutamine + 49 glycine + 634 H+ + 13 histidine + 22 isoleucine + 51 leucine + 29 lysine + 9 methionine + 21 phenylalanine + 621 Pi + 33 proline + 38 serine + 36 threonine + 14 tryptophan + 21 tyrosine + 37 valine  (cytosol)

21. prothrombin phosphorylation (MAR05278)
   621 ATP + 1242 H2O + prothrombin → 621 ADP + 42 alanine + 44 arginine + 25 asparagine + 35 aspartate + 26 cysteine + 51 glutamate + 26 glutamine + 49 glycine + 634 H+ + 13 histidine + 22 isoleucine + 51 leucine + 29 lysine + 9 methionine + 21 phenylalanine + 621 Pi + 33 proline + 38 serine + 36 threonine + 14 tryptophan + 21 tyrosine + 37 valine  (lysosome)
   Genes: CTSA or CTSG or LGMN or CTSZ or CTSH or CTSC or CTSD or CTSL or CTSV or CTSK or CTSS or CTSB or TPP1 or CTSW or CTSF or CTSE or CTSO

22. [apotransferin] phosphorylation (MAR05279)
   MAM00186c + 697 ATP + 1394 H2O → 697 ADP + 61 alanine + 27 arginine + 34 asparagine + 45 aspartate + 40 cysteine + 42 glutamate + 17 glutamine + 52 glycine + 699 H+ + 19 histidine + 15 isoleucine + 65 leucine + 58 lysine + 10 methionine + 28 phenylalanine + 697 Pi + 32 proline + 41 serine + 30 threonine + 8 tryptophan + 26 tyrosine + 48 valine  (cytosol)

23. [apotransferin] phosphorylation (MAR05280)
   MAM00186l + 697 ATP + 1394 H2O → 697 ADP + 61 alanine + 27 arginine + 34 asparagine + 45 aspartate + 40 cysteine + 42 glutamate + 17 glutamine + 52 glycine + 699 H+ + 19 histidine + 15 isoleucine + 65 leucine + 58 lysine + 10 methionine + 28 phenylalanine + 697 Pi + 32 proline + 41 serine + 30 threonine + 8 tryptophan + 26 tyrosine + 48 valine  (lysosome)
   Genes: CTSA or CTSG or LGMN or CTSZ or CTSH or CTSC or CTSD or CTSL or CTSV or CTSK or CTSS or CTSB or TPP1 or CTSW or CTSF or CTSE or CTSO

24. apoE phosphorylation (MAR05281)
   apoE + 316 ATP + 632 H2O → 316 ADP + 39 alanine + 34 arginine + asparagine + 11 aspartate + 2 cysteine + 40 glutamate + 32 glutamine + 18 glycine + 320 H+ + 2 histidine + 2 isoleucine + 41 leucine + 13 lysine + 8 methionine + 4 phenylalanine + 316 Pi + 8 proline + 14 serine + 12 threonine + 8 tryptophan + 4 tyrosine + 24 valine  (cytosol)

25. apoE phosphorylation (MAR05282)
   apoE + 316 ATP + 632 H2O → 316 ADP + 39 alanine + 34 arginine + asparagine + 11 aspartate + 2 cysteine + 40 glutamate + 32 glutamine + 18 glycine + 320 H+ + 2 histidine + 2 isoleucine + 41 leucine + 13 lysine + 8 methionine + 4 phenylalanine + 316 Pi + 8 proline + 14 serine + 12 threonine + 8 tryptophan + 4 tyrosine + 24 valine  (lysosome)
   Genes: CTSA or CTSG or LGMN or CTSZ or CTSH or CTSC or CTSD or CTSL or CTSV or CTSK or CTSS or CTSB or TPP1 or CTSW or CTSF or CTSE or CTSO

26. apoA1 phosphorylation (MAR05283)
   apoA1 + 266 ATP + 532 H2O → 266 ADP + 23 alanine + 17 arginine + 5 asparagine + 16 aspartate + 30 glutamate + 19 glutamine + 11 glycine + 273 H+ + 6 histidine + 41 leucine + 22 lysine + 4 methionine + 8 phenylalanine + 266 Pi + 10 proline + 16 serine + 12 threonine + 5 tryptophan + 7 tyrosine + 15 valine  (cytosol)

27. apoA1 phosphorylation (MAR05284)
   apoA1 + 266 ATP + 532 H2O → 266 ADP + 23 alanine + 17 arginine + 5 asparagine + 16 aspartate + 30 glutamate + 19 glutamine + 11 glycine + 273 H+ + 6 histidine + 41 leucine + 22 lysine + 4 methionine + 8 phenylalanine + 266 Pi + 10 proline + 16 serine + 12 threonine + 5 tryptophan + 7 tyrosine + 15 valine  (lysosome)
   Genes: CTSA or CTSG or LGMN or CTSZ or CTSH or CTSC or CTSD or CTSL or CTSV or CTSK or CTSS or CTSB or TPP1 or CTSW or CTSF or CTSE or CTSO

28. STAR phosphorylation (MAR05285)
   284 ATP + 568 H2O + STAR → 284 ADP + 21 alanine + 20 arginine + 11 asparagine + 10 aspartate + 5 cysteine + 22 glutamate + 17 glutamine + 21 glycine + 277 H+ + 6 histidine + 10 isoleucine + 31 leucine + 19 lysine + 12 methionine + 6 phenylalanine + 284 Pi + 12 proline + 20 serine + 12 threonine + 5 tryptophan + 4 tyrosine + 21 valine  (lysosome)
   Genes: CTSA or CTSG or LGMN or CTSZ or CTSH or CTSC or CTSD or CTSL or CTSV or CTSK or CTSS or CTSB or TPP1 or CTSW or CTSF or CTSE or CTSO

29. GM2A phosphorylation (MAR05286)
   192 ATP + GM2A + 384 H2O → 192 ADP + 10 alanine + 4 arginine + 3 asparagine + 9 aspartate + 8 cysteine + 11 glutamate + 4 glutamine + 13 glycine + 197 H+ + 3 histidine + 12 isoleucine + 28 leucine + 11 lysine + 4 methionine + 5 phenylalanine + 192 Pi + 19 proline + 20 serine + 10 threonine + 3 tryptophan + 4 tyrosine + 12 valine  (lysosome)
   Genes: CTSA or CTSG or LGMN or CTSZ or CTSH or CTSC or CTSD or CTSL or CTSV or CTSK or CTSS or CTSB or TPP1 or CTSW or CTSF or CTSE or CTSO

30. apocytochrome-C phosphorylation (MAR05287)
   apocytochrome-C + 324 ATP + 648 H2O → 324 ADP + 38 alanine + 23 arginine + 5 asparagine + 14 aspartate + 6 cysteine + 15 glutamate + 7 glutamine + 28 glycine + 316 H+ + 10 histidine + 6 isoleucine + 37 leucine + 14 lysine + 14 methionine + 10 phenylalanine + 324 Pi + 26 proline + 25 serine + 10 threonine + 3 tryptophan + 14 tyrosine + 20 valine  (lysosome)
   Genes: CTSA or CTSG or LGMN or CTSZ or CTSH or CTSC or CTSD or CTSL or CTSV or CTSK or CTSS or CTSB or TPP1 or CTSW or CTSF or CTSE or CTSO

31. very-long-chain (3R)-3-hydroxyacyl-CoA dehydratase (glycogenin) (MAR05288), EC 4.2.1.134
   349 ATP + glycogenin + 698 H2O → 349 ADP + 22 alanine + 12 arginine + 12 asparagine + 26 aspartate + 6 cysteine + 15 glutamate + 14 glutamine + 18 glycine + 360 H+ + 9 histidine + 12 isoleucine + 39 leucine + 18 lysine + 8 methionine + 20 phenylalanine + 349 Pi + 15 proline + 31 serine + 25 threonine + 7 tryptophan + 13 tyrosine + 28 valine  (cytosol)
   Evidence: PMID 10395894, 10721716, 15489334, 8602861, 8661012

32. apoB48 phosphorylation (MAR05290)
   apoB48 + 4562 ATP + 9124 H2O → 4562 ADP + 276 alanine + 150 arginine + 245 asparagine + 234 aspartate + 24 cysteine + 297 glutamate + 231 glutamine + 207 glycine + 4587 H+ + 114 histidine + 287 isoleucine + 536 leucine + 356 lysine + 79 methionine + 224 phenylalanine + 4562 Pi + 171 proline + 393 serine + 299 threonine + 37 tryptophan + 153 tyrosine + 250 valine  (lysosome)
   Genes: CTSA or CTSG or LGMN or CTSZ or CTSH or CTSC or CTSD or CTSL or CTSV or CTSK or CTSS or CTSB or TPP1 or CTSW or CTSF or CTSE or CTSO

33. LPL phosphorylation (MAR05291)
   474 ATP + 948 H2O + LPL → 474 ADP + 34 alanine + 22 arginine + 20 asparagine + 22 aspartate + 10 cysteine + 31 glutamate + 13 glutamine + 32 glycine + 470 H+ + 16 histidine + 25 isoleucine + 38 leucine + 35 lysine + 7 methionine + 21 phenylalanine + 474 Pi + 20 proline + 43 serine + 25 threonine + 9 tryptophan + 17 tyrosine + 35 valine  (lysosome)

34. thioredoxin phosphorylation (MAR09817)
   104 ATP + 208 H2O + thioredoxin → 104 ADP + 8 alanine + 3 asparagine + 7 aspartate + 5 cysteine + 10 glutamate + 5 glutamine + 5 glycine + 109 H+ + histidine + 4 isoleucine + 6 leucine + 12 lysine + 3 methionine + 9 phenylalanine + 104 Pi + 3 proline + 7 serine + 4 threonine + tryptophan + tyrosine + 11 valine  (cytosol)

35. mitothioredoxin phosphorylation (MAR09818)
   165 ATP + 330 H2O + mitothioredoxin → 165 ADP + 11 alanine + 9 arginine + 4 asparagine + 12 aspartate + 3 cysteine + 6 glutamate + 10 glutamine + 10 glycine + 163 H+ + 3 histidine + 9 isoleucine + 15 leucine + 11 lysine + 4 methionine + 6 phenylalanine + 165 Pi + 12 proline + 8 serine + 12 threonine + 2 tryptophan + 2 tyrosine + 17 valine  (cytosol)